# Vancomycin resistance - Lactiplantibacillus plantarum WCFS1
KEGG pathway lpl01502
Organism: Lactiplantibacillus plantarum WCFS1 (Prokaryotes > Bacteria > Bacilli > Lactiplantibacillus)
Derived from the reference map by orthology, which does not show that the pathway is active here.
Class: Human Diseases > Drug resistance: antimicrobial

Vancomycin (VCM) is a glycopeptide antibiotic agent that inhibits the synthesis of peptidolgycan in the production of bacterial cell walls. It is active in most Gram-positive bacteria and acts by binding to the D-Ala-D-Ala C-terminus of pentapeptide, thus blocking the addition of subunits to the peptidoglycan backbone. The resistance to VCM was first described among enterococci in the late 1980s in Europe. Subsequently, vancomycin-resistant enteococci (VRE) have been observed in many countries. The genes encoding resistance are carried on plasmids that can tranfer themselves from cell to cell and on tranponsons that can jump from plamids to the chromosome. Up to now, at least six resistance operon types are characterized, namely VanA, VanB, VanC, VanD, VanE and VanG. The VanA and VanB operons are detected on plasmids or in the chromosome, whereas the rest are found in the chromosome. In addition, Streptomyces, which is non-pathogenic, non-glycopeptide-producing actinomycete, also shows high-level resistance to VCM. In Streptomyces, novel genes (vanK and vanJ) are characterized with no counterparts found in the resistance clusters of pathogenic bacteria. The expression of vancomycin resistance pathway is induced by the VanS-VanR two component system, and D-Ala-D-Lac or D-Ala-D-Ser dipsipeptides are formed in place of D-Ala-D-Ala dipeptide. Thus, VCM cannot bind to pentadepsipeptide[D-Lac] or pentadepsipeptide[D-Ser]. The D-Ala-D-Lac variation shows high levels of resistance to VCM, especially in VanA type, wheras the D-Ala-D-Ser variation shows low levels of resistance. The modified pepidoglycan can interact with cross-linking enzymes (PBPs), thus cell wall is successfully formed.

Genes:
- aad (lp_0769): D-alanyl-D-alanine dipeptidase [K08641; EC 3.4.13.22]
- ddl (lp_2345): D-alanine-D-alanine ligase [K01921; EC 6.3.2.4]
- alr (lp_0523): alanine racemase [K01775; EC 5.1.1.1]
- murF (lp_0518): UDP-N-acetylmuramoylalanyl-D-glutamyl-2,6-diaminopimelate-D-alanyl-D-alanine ligase [K01929; EC 6.3.2.10]
- mraY (lp_2199): phospho-N-acetylmuramoyl-pentapeptide-transferase [K01000; EC 2.7.8.13]
- murG (lp_2196): UDP-N-acetylglucosamine-N-acetylmuramyl-(pentapeptide) pyrophosphoryl-undecaprenol N-acetylglucosamine transferase [K02563; EC 2.4.1.227]
- dacB (lp_1010): serine-type D-Ala-D-Ala carboxypeptidase [K07260; EC 3.4.17.14]
